One subsystem of Sinorhizobium_meliloti_1021_SEED_model (Unsaif/metabolic_modelling_advancements), a genome-scale metabolic model of Sinorhizobium meliloti 1021: 19 reactions and 20 genes.
The model file names no subsystems; reactions are grouped by the subsystem or pathway that their identifiers have in BiGG, VMH, KEGG or MetaCyc, so a group may be only a fragment of its pathway.

1. Phosphoenolpyruvate:D-erythrose-4-phosphate, EC 2.5.1.54
   D-Erythrose4-phosphate + H2O + Phosphoenolpyruvate => DAHP + H+ + Phosphate  (cytosol_0)
   Genes: smc00155

2. 2-Dehydro-3-deoxy-D-arabino-heptonate 7-phosphate phosphate-lyase, EC 4.6.1.3
   DAHP => H+ + 5-Dehydroquinate + Phosphate  (cytosol_0)
   Genes: smc00696

3. 3-Dehydroquinate hydro-lyase, EC 4.2.1.10
   5-Dehydroquinate => H2O + 3-Dehydroshikimate  (cytosol_0)
   Genes: smc01343

4. Shikimate:NADP+ 5-oxidoreductase, EC 1.1.1.25
   NADP + Shikimate <=> H+ + 3-Dehydroshikimate + NADPH  (cytosol_0)
   Genes: smc02791 or smb20037

5. L-Aspartate:2-oxoglutarate aminotransferase, EC 2.6.1.78
   Pretyrosine + Oxaloacetate <=> Prephenate + L-Aspartate  (cytosol_0)
   Genes: smc02393 or smc00710 or sma0387

6. Prephenate hydro-lyase (decarboxylating), EC 4.2.1.91
   Prephenate + H+ => H2O + CO2 + Phenylpyruvate  (cytosol_0)
   Genes: smc02899

7. Prephenate:NADP+ oxidoreductase(decarboxylating), EC 1.3.1.43
   Prephenate + NADP => p-hydroxyphenylpyruvate + CO2 + NADPH  (cytosol_0)
   Genes: smc00711

8. Prephenate:NAD+ oxidoreductase(decarboxylating), EC 1.3.1.52
   Prephenate + NAD => p-hydroxyphenylpyruvate + CO2 + NADH  (cytosol_0)
   Genes: smc00711

9. ATP:shikimate 3-phosphotransferase, EC 2.7.1.71
   ATP + Shikimate <=> 3-phosphoshikimate + ADP  (cytosol_0)
   Genes: smc00695

10. Phosphoenolpyruvate:3-phosphoshikimate, EC 2.5.1.19
   3-phosphoshikimate + Phosphoenolpyruvate => 5-O--1-Carboxyvinyl-3-phosphoshikimate + H+ + Phosphate  (cytosol_0)
   Genes: smc00333

11. 5-O-(1-Carboxyvinyl)-3-phosphoshikimate phosphate-lyase, EC 4.2.3.5
   5-O--1-Carboxyvinyl-3-phosphoshikimate => H+ + Phosphate + Chorismate  (cytosol_0)
   Genes: smc00007

12. Chorismate pyruvate-lyase (amino-accepting), EC 4.1.3.27
   NH3 + Chorismate => H+ + Pyruvate + H2O + Anthranilate  (cytosol_0)
   Genes: smc02725 and smc02725

13. N-(5-Phospho-D-ribosyl)anthranilate:pyrophosphate, EC 2.4.2.18
   Anthranilate + PRPP => N-5-phosphoribosyl-anthranilate + PPi  (cytosol_0)
   Genes: smc00235

14. N-(5-Phospho-beta-D-ribosyl)anthranilate ketol-isomerase, EC 5.3.1.24
   N-5-phosphoribosyl-anthranilate <=> 1-(2-carboxyphenylamino)-1-deoxyribulose 5-phosphate  (cytosol_0)
   Genes: smc02767

15. 1-(2-Carboxyphenylamino)-1-deoxy-D-ribulose-5-phosphate, EC 4.1.1.48
   H+ + 1-(2-carboxyphenylamino)-1-deoxyribulose 5-phosphate => Indoleglycerol phosphate + H2O + CO2  (cytosol_0)
   Genes: smc00236

16. (1S,2R)-1-C-(indol-3-yl)glycerol 3-phosphate, EC 4.2.1.20
   Indoleglycerol phosphate <=> Glyceraldehyde3-phosphate + indol  (cytosol_0)
   Genes: smc02765 and smc02766

17. L-Serine hydro-lyase (adding indoleglycerol-phosphate), EC 4.2.1.20
   indol + L-Serine => L-Tryptophan + H2O  (cytosol_0)
   Genes: smc02765 and smc02766

18. Chorismate pyruvate-lyase (amino-accepting), EC 4.1.3.27
   L-Glutamine + Chorismate => H+ + Pyruvate + L-Glutamate + Anthranilate  (cytosol_0)
   Genes: smc02725 and smc02725

19. Chorismate pyruvatemutase, EC 5.4.99.5
   Chorismate => Prephenate  (cytosol_0)
   Genes: smc03858

Subsystem: Phenylalanine, tyrosine and tryptophan biosynthesis